One subsystem of AGORA2 Pseudoflavonifractor capillosus strain ATCC 29799, a genome-scale metabolic model of Pseudoflavonifractor capillosus strain ATCC 29799, version 2.01: 13 reactions and 21 genes.
Reactions are grouped by the subsystem they have in other AGORA2 strains.

1. Adenosylhomocysteinase, EC 3.3.1.1
   S-Adenosyl-L-homocysteine + Water ⇌ Adenosine + L-homocysteine  (cytoplasm)
   Genes: 411467.6.peg.3307 or 411467.6.peg.723
   MetaNetX MNXR578

2. O-Acetyl-L-homoserine acetate-lyase, EC 2.5.1.49
   O-Acetyl-L-homoserine + Reduced thioredoxin + thiosulfate(2-) ⇌ Acetate + proton + L-homocysteine + Sulfite + Oxidized thioredoxin  (cytoplasm)
   Genes: 411467.6.peg.2770
   MetaNetX MNXR93985

3. cysteine synthase (Thiosulfate), EC 2.5.1.47
   O-Acetyl-L-serine + Reduced thioredoxin + thiosulfate(2-) ⇌ Acetate + L-cysteine + proton + Sulfite + Oxidized thioredoxin  (cytoplasm)
   Genes: 411467.6.peg.2166 or 411467.6.peg.282
   MetaNetX MNXR82091

4. Cystathionine Beta-Synthase, EC 4.2.1.22
   L-homocysteine + L-serine → L-cystathionine + Water  (cytoplasm)
   Genes: 411467.6.2166_5.peg or 411467.6.282_5.peg
   Rhea 10115; KEGG R01290; MetaNetX MNXR97019

5. cystathionine b-lyase, EC 4.4.1.8
   L-cystathionine + Water → L-homocysteine + Ammonium + Pyruvate  (cytoplasm)
   Genes: 411467.6.1095_12.peg or 411467.6.1203_12.peg
   MetaNetX MNXR93712

6. Methionine Synthase, EC 2.1.1.13
   5-Methyltetrahydrofolate + L-homocysteine → proton + L-methionine + 5,6,7,8-Tetrahydrofolate  (cytoplasm)
   Genes: 411467.6.2759.peg or 411467.6.3203.peg
   Rhea 11175; KEGG R00946; MetaNetX MNXR101481

7. Methionine Adenosyltransferase, EC 2.5.1.6
   ATP + Water + L-methionine → S-Adenosyl-L-methionine + hydrogenphosphate + Diphosphate  (cytoplasm)
   Genes: 411467.6.peg.1414 or 411467.6.peg.2971 or 411467.6.peg.719
   Rhea 21083; KEGG R00177; MetaNetX MNXR101407

8. O-acetylhomoserine (thiol)-lyase, EC 2.5.1.49
   O-Acetyl-L-homoserine + Hydrogen sulfide → Acetate + proton + L-homocysteine  (cytoplasm)
   Genes: 411467.6.2770.peg
   MetaNetX MNXR30666

9. homoserine O-succinyltransferase, EC 2.3.1.46
   L-homoserine + Succinyl-CoA → Coenzyme A + O-Succinyl-L-homoserine  (cytoplasm)
   Genes: 411467.6.2461.peg
   MetaNetX MNXR3051

10. O-succinylhomoserine lyase (H2S), irreversible, EC 4.2.99.9
   Hydrogen sulfide + O-Succinyl-L-homoserine → proton + L-homocysteine + Succinate  (cytoplasm)
   Genes: 411467.6.peg.2770
   MetaNetX MNXR32404

11. Serine acetyltransferase (EC 2.3.1.30)
   Acetyl-CoA + L-serine → O-Acetyl-L-serine + Coenzyme A  (cytoplasm)
   Genes: 411467.6.1385_4.peg or 411467.6.1924_1.peg or 411467.6.3570_4.peg
   MetaNetX MNXR4808

12. cysteine synthase, EC 2.5.1.47
   O-Acetyl-L-serine + Hydrogen sulfide → Acetate + L-cysteine + proton  (cytoplasm)
   Genes: 411467.6.2166_5.peg or 411467.6.282_5.peg
   MetaNetX MNXR30965

13. L-Serine Ammonia-Lyase Ec:4.3.1.17
   L-serine → Ammonium + Pyruvate  (cytoplasm)
   Genes: 411467.6.peg.3183 and 411467.6.peg.3184
   MetaNetX MNXR84190

Subsystem: Methionine and cysteine metabolism